NT5074 (franciscozorrilla/melanie_screen_GEMs): Nucleotide Metabolism
Organism: an organism or community that the file does not name
4 reactions and 4 genes.
The model file names no subsystems; reactions are grouped by the subsystem or pathway that their identifiers have in BiGG, VMH, KEGG or MetaCyc, so a group may be only a fragment of its pathway.

- AMP + Inorganic triphosphate <-> ADP + Diphosphate in the cytosol. Adenylate kinase (Inorganic triphosphate) (EC 2.7.4.3), encoded by NZ_CP050956_1_246.
- CMP + H+ + H2O -> Ammonium + UMP in the cytosol. CMP deaminase (EC 3.5.4.12), encoded by NZ_CP050956_1_2728.
- ATP + Ammonium + UTP -> ADP + CTP + 2 H+ + Phosphate in the cytosol. CTP synthase  NH3 (EC 6.3.4.2), encoded by NZ_CP050956_1_4200.
- H+ + H2O + 5-Methylcytosine <-> Ammonium + Thymine in the cytosol. 5-Methylcytosine aminohydrolase (EC 3.5.4.1), encoded by NZ_CP050956_1_1035.

Genes: NZ_CP050956_1_246, NZ_CP050956_1_2728, NZ_CP050956_1_4200, NZ_CP050956_1_1035